Glycine, serine and threonine metabolism in Aquabacterium sp. NJ1
Subsystem of 1538295.0 (lanl/friendlyNets), a genome-scale metabolic model of Aquabacterium sp. NJ1. It holds 18 reactions and 21 genes.
The model file names no subsystems; reactions are grouped by the subsystem or pathway that their identifiers have in BiGG, VMH, KEGG or MetaCyc, so a group may be only a fragment of its pathway.

1. ATP:L-aspartate 4-phosphotransferase (rxn00337_c0), EC 2.7.2.4
   ATP + L-Aspartate <=> 4-Phospho-L-aspartate + ADP  (cytosol)
   Genes: KGM41663.1

2. L-Aspartate-4-semialdehyde:NADP+ oxidoreductase (phosphorylating) (rxn01643_c0), EC 1.2.1.11
   NADPH + H+ + 4-Phospho-L-aspartate => NADP + Phosphate + L-Aspartate4-semialdehyde  (cytosol)
   Genes: KGM41327.1

3. L-Homoserine:NAD+ oxidoreductase (rxn01301_c0), EC 1.1.1.3
   L-Homoserine + NAD <=> NADH + H+ + L-Aspartate4-semialdehyde  (cytosol)
   Genes: KGM41887.1

4. L-Homoserine:NADP+ oxidoreductase (rxn01302_c0), EC 1.1.1.3
   NADP + L-Homoserine <=> NADPH + H+ + L-Aspartate4-semialdehyde  (cytosol)
   Genes: KGM41887.1

5. Aminoacetone:oxygen oxidoreductase(deaminating)(flavin-containing) (rxn01833_c0), EC 1.4.3.21, 1.4.3.4
   Aminoacetone + H2O + O2 => 2-Oxopropanal + NH3 + H2O2  (cytosol)
   Genes: KGM41251.1 or KGM39754.1

6. ATP:L-homoserine O-phosphotransferase (rxn01300_c0), EC 2.7.1.39
   ATP + L-Homoserine => O-Phospho-L-homoserine + ADP + H+  (cytosol)
   Genes: KGM39626.1

7. O-phospho-L-homoserine phosphate-lyase (adding water;L-threonine-forming) (rxn01069_c0), EC 4.2.3.1, 4.2.99.2
   H2O + O-Phospho-L-homoserine => Phosphate + L-Threonine  (cytosol)
   Genes: KGM39495.1

8. L-threonine ammonia-lyase (2-oxobutanoate-forming) (rxn00737_c0), EC 4.3.1.19
   L-Threonine => 2-Oxobutyrate + NH3  (cytosol)
   Genes: KGM42047.1

9. O-phospho-L-serine phosphohydrolase (rxn00420_c0), EC 3.1.3.3
   phosphoserine + H2O => Phosphate + L-Serine  (cytosol)
   Genes: KGM39377.1 or KGM39190.1

10. L-serine ammonia-lyase (rxn00165_c0), EC 4.2.1.13, 4.3.1.17, 4.3.1.19
   L-Serine => NH3 + Pyruvate  (cytosol)
   Genes: KGM42047.1 or (KGM39893.1 and KGM39893.1)

11. 5,10-Methylenetetrahydrofolate:glycine hydroxymethyltransferase (rxn00692_c0), EC 2.1.2.1
   H2O + Glycine + 5-10-Methylenetetrahydrofolate <=> Tetrahydrofolate + L-Serine  (cytosol)
   Genes: KGM39826.1

12. L-serine hydro-lyase [adding 1-C-(indol-3-yl)glycerol 3-phosphate; L-tryptophan and glyceraldehyde-3-phosphate-forming] (rxn01964_c0), EC 4.2.1.20
   L-Serine + Indoleglycerol phosphate => H2O + L-Tryptophan + Glyceraldehyde3-phosphate  (cytosol)
   Genes: KGM42350.1 and KGM42351.1

13. S-aminomethyldihydrolipoylprotein:(6S)-tetrahydrofolate aminomethyltransferase (ammonia-forming) (rxn06600_c0), EC 2.1.2.10
   Tetrahydrofolate + S-Aminomethyldihydrolipoylprotein => Dihydrolipolprotein + NH3 + 5-10-Methylenetetrahydrofolate  (cytosol)
   Genes: KGM39214.1 and KGM39213.1

14. glycine:lipoylprotein oxidoreductase (decarboxylating and acceptor-aminomethylating) (rxn06377_c0), EC 1.4.4.2
   Lipoylprotein + Glycine + H+ => S-Aminomethyldihydrolipoylprotein + CO2  (cytosol)
   Genes: KGM39215.1

15. 3-Phospho-D-glycerate:NAD+ 2-oxidoreductase (rxn01101_c0), EC 1.1.1.95
   NAD + 3-Phosphoglycerate <=> 3-Phosphonooxypyruvate + NADH + H+  (cytosol)
   Genes: KGM41779.1

16. 3-Phosphoserine:2-oxoglutarate aminotransferase (rxn02914_c0), EC 2.6.1.52
   2-Oxoglutarate + phosphoserine <=> L-Glutamate + 3-Phosphonooxypyruvate  (cytosol)
   Genes: KGM41097.1

17. choline dehydrogenase (rxn10770_c0), EC 1.1.1.1
   Choline + NAD <=> Betaine aldehyde + NADH + H+  (cytosol)
   Genes: KGM39358.1 or KGM39094.1

18. Succinyl-CoA:glycine C-succinyl-transferase(decarboxylating) (rxn00599_c0), EC 2.3.1.37
   Glycine + H+ + Succinyl-CoA => CoA + CO2 + 5-Aminolevulinate  (cytosol)

Genes: KGM42047.1, KGM39893.1, KGM41663.1, KGM39826.1, KGM41251.1, KGM39754.1, KGM41887.1, KGM41327.1, KGM39626.1, KGM39377.1, KGM39190.1, KGM39495.1, KGM39215.1, KGM41779.1, KGM39214.1, KGM39213.1, KGM39358.1, KGM39094.1, KGM42350.1, KGM42351.1, KGM41097.1